glycolysis IV (plant cytosol) in an organism or community that the file does not name
Subsystem of GCA_900200035.1 (dienerlab/2026_strain_course), a genome-scale metabolic model of an organism or community that the file does not name. It holds 37 reactions and 25 genes.

reaction | equation | compartment | EC | gene rule | PMID
rxn00459_c0: 2-phospho-D-glycerate hydro-lyase (phosphoenolpyruvate-forming) | 2-Phospho-D-glycerate <=> H2O + Phosphoenolpyruvate | cytosol | 4.2.1.11 | FZTC01000012_1_219 | -
rxn00148_c0: ATP:pyruvate 2-O-phosphotransferase | H+ + ADP + Phosphoenolpyruvate => Pyruvate + ATP | cytosol | 2.7.1.40 | FZTC01000019_1_733 or FZTC01000020_1_158 | -
rxn00304_c0: GTP:pyruvate 2-O-phosphotransferase | H+ + Phosphoenolpyruvate + GDP => Pyruvate + GTP | cytosol | 2.7.1.40 | FZTC01000019_1_733 or FZTC01000020_1_158 | -
rxn00411_c0: CTP:pyruvate 2-O-phosphotransferase | H+ + Phosphoenolpyruvate + CDP => Pyruvate + CTP | cytosol | 2.7.1.40 | FZTC01000019_1_733 or FZTC01000020_1_158 | -
rxn00554_c0: CTP:D-fructose-6-phosphate 1-phosphotransferase | CTP + D-fructose-6-phosphate => H+ + CDP + D-fructose-1,6-bisphosphate | cytosol | 2.7.1.11 | FZTC01000006_1_61 or FZTC01000019_1_772 | -
rxn00786_c0: D-fructose-1,6-bisphosphate D-glyceraldehyde-3-phosphate-lyase (glycerone-phosphate-forming) | D-fructose-1,6-bisphosphate <=> Glycerone-phosphate + Glyceraldehyde3-phosphate | cytosol | 4.1.2.13 | FZTC01000022_1_44 or FZTC01000034_1_82 or FZTC01000045_1_9 | -
rxn00747_c0: D-glyceraldehyde-3-phosphate aldose-ketose-isomerase | Glyceraldehyde3-phosphate <=> Glycerone-phosphate | cytosol | 5.3.1.1 | FZTC01000053_1_93 | -
rxn01334_c0: Sedoheptulose 1,7-bisphosphate D-glyceraldehyde-3-phosphate-lyase | Sedoheptulose 1,7-bisphosphate <=> Glycerone-phosphate + D-Erythrose4-phosphate | cytosol | 4.1.2.13 | FZTC01000022_1_44 or FZTC01000034_1_82 or FZTC01000045_1_9 | -
rxn01870_c0: D-Fructose 1-phosphate D-glyceraldehyde-3-phosphate-lyase | D-fructose-1-phosphate <=> Glycerone-phosphate + D-Glyceraldehyde | cytosol | 4.1.2.13 | FZTC01000022_1_44 or FZTC01000034_1_82 or FZTC01000045_1_9 | -
rxn15116_c0: beta-D-fructose-1,6-bisphosphate D-glyceraldehyde-3-phosphate-lyase (glycerone-phosphate-forming) | 1,6-di-O-phosphonato-beta-D-fructofuranose <=> Glycerone-phosphate + Glyceraldehyde3-phosphate | cytosol | 4.1.2.13 | FZTC01000022_1_44 or FZTC01000034_1_82 or FZTC01000045_1_9 | -
rxn00779_c0: D-glyceraldehyde 3-phosphate:NADP+ oxidoreductase | H2O + NADP + Glyceraldehyde3-phosphate => 2 H+ + NADPH + 3-Phosphoglycerate | cytosol | 1.2.1.9 | FZTC01000014_1_76 or FZTC01000015_1_42 or FZTC01000015_1_516 or FZTC01000017_1_115 or FZTC01000019_1_121 or FZTC01000019_1_164 or FZTC01000019_1_171 or FZTC01000019_1_464 or FZTC01000019_1_53 | -
rxn01100_c0: ATP:3-phospho-D-glycerate 1-phosphotransferase | ATP + 3-Phosphoglycerate <=> ADP + 1,3-Bisphospho-D-glycerate | cytosol | 2.7.2.3 | FZTC01000034_1_83 | -
rxn00781_c0: D-Glyceraldehyde-3-phosphate:NAD+ oxidoreductase(phosphorylating) | Phosphate + NAD + Glyceraldehyde3-phosphate <=> H+ + NADH + 1,3-Bisphospho-D-glycerate | cytosol | 1.2.1.12 | FZTC01000017_1_271 or FZTC01000019_1_122 or FZTC01000019_1_75 or FZTC01000034_1_84 | -
rxn01106_c0: 2-Phospho-D-glycerate 2,3-phosphomutase | 2-Phospho-D-glycerate <=> 3-Phosphoglycerate | cytosol | 5.4.2.12 | FZTC01000015_1_698 or FZTC01000053_1_47 | -
rxn01346_c0: CTP:Sedoheptulose 7-phosphate 1-phosphotransferase | CTP + Sedoheptulose7-phosphate => H+ + CDP + Sedoheptulose 1,7-bisphosphate | cytosol | 2.7.1.11 | FZTC01000006_1_61 or FZTC01000019_1_772 | -
rxn02315_c0: CTP:D-Tagatose 6-phosphate 1-phosphotransferase | CTP + D-Tagatose 6-phosphate => H+ + CDP + D-Tagatose 1,6-biphosphate | cytosol | 2.7.1.11 | FZTC01000006_1_61 or FZTC01000019_1_772 | -
rxn15063_c0: CTP:D-fructose-6-phosphate 1-phosphotransferase | CTP + 6-O-phosphonato-beta-D-fructofuranose => H+ + CDP + 1,6-di-O-phosphonato-beta-D-fructofuranose | cytosol | 2.7.1.11 | FZTC01000006_1_61 or FZTC01000019_1_772 | -
rxn00460_c0: UTP:pyruvate 2-O-phosphotransferase | H+ + UDP + Phosphoenolpyruvate => Pyruvate + UTP | cytosol | 2.7.1.40 | FZTC01000019_1_733 or FZTC01000020_1_158 | -
rxn00556_c0: UTP:D-fructose-6-phosphate 1-phosphotransferase | UTP + D-fructose-6-phosphate => H+ + UDP + D-fructose-1,6-bisphosphate | cytosol | 2.7.1.11 | FZTC01000006_1_61 or FZTC01000019_1_772 | -
rxn01347_c0: UTP:Sedoheptulose 7-phosphate 1-phosphotransferase | UTP + Sedoheptulose7-phosphate => H+ + UDP + Sedoheptulose 1,7-bisphosphate | cytosol | 2.7.1.11 | FZTC01000006_1_61 or FZTC01000019_1_772 | -
rxn02316_c0: UTP:D-Tagatose 6-phosphate 1-phosphotransferase | UTP + D-Tagatose 6-phosphate => H+ + UDP + D-Tagatose 1,6-biphosphate | cytosol | 2.7.1.11 | FZTC01000006_1_61 or FZTC01000019_1_772 | -
rxn15065_c0: UTP:D-fructose-6-phosphate 1-phosphotransferase | UTP + 6-O-phosphonato-beta-D-fructofuranose => H+ + UDP + 1,6-di-O-phosphonato-beta-D-fructofuranose | cytosol | 2.7.1.11 | FZTC01000006_1_61 or FZTC01000019_1_772 | -
rxn00517_c0: ITP:pyruvate 2-O-phosphotransferase | H+ + Phosphoenolpyruvate + IDP => Pyruvate + ITP | cytosol | 2.7.1.40 | FZTC01000019_1_733 or FZTC01000020_1_158 | -
rxn00557_c0: ITP:D-fructose-6-phosphate 1-phosphotransferase | ITP + D-fructose-6-phosphate => H+ + IDP + D-fructose-1,6-bisphosphate | cytosol | 2.7.1.11 | FZTC01000006_1_61 or FZTC01000019_1_772 | -
rxn01348_c0: ITP:Sedoheptulose 7-phosphate 1-phosphotransferase | ITP + Sedoheptulose7-phosphate => H+ + IDP + Sedoheptulose 1,7-bisphosphate | cytosol | 2.7.1.11 | FZTC01000006_1_61 or FZTC01000019_1_772 | -
rxn02317_c0: ITP:D-Tagatose 6-phosphate 1-phosphotransferase | ITP + D-Tagatose 6-phosphate => H+ + IDP + D-Tagatose 1,6-biphosphate | cytosol | 2.7.1.11 | FZTC01000006_1_61 or FZTC01000019_1_772 | -
rxn15066_c0: ITP:D-fructose-6-phosphate 1-phosphotransferase | ITP + 6-O-phosphonato-beta-D-fructofuranose => H+ + IDP + 1,6-di-O-phosphonato-beta-D-fructofuranose | cytosol | 2.7.1.11 | FZTC01000006_1_61 or FZTC01000019_1_772 | -
rxn00840_c0: dATP:pyruvate 2-O-phosphotransferase | H+ + Phosphoenolpyruvate + dADP => Pyruvate + dATP | cytosol | 2.7.1.40 | FZTC01000019_1_733 or FZTC01000020_1_158 | -
rxn01354_c0: dGTP:pyruvate 2-O-phosphotransferase | H+ + Phosphoenolpyruvate + dGDP => Pyruvate + dGTP | cytosol | 2.7.1.40 | FZTC01000019_1_733 or FZTC01000020_1_158 | -
rxn01667_c0: NTP:pyruvate O2-phosphotransferase | H+ + Phosphoenolpyruvate + NDP => Pyruvate + NTP | cytosol | 2.7.1.40 | FZTC01000019_1_733 or FZTC01000020_1_158 | -
rxn00545_c0: ATP:D-fructose-6-phosphate 1-phosphotransferase | ATP + D-fructose-6-phosphate => H+ + ADP + D-fructose-1,6-bisphosphate | cytosol | 2.7.1.11 | FZTC01000006_1_61 or FZTC01000019_1_772 | -
rxn00551_c0: diphosphate:D-fructose-6-phosphate 1-phosphotransferase | PPi + D-fructose-6-phosphate => Phosphate + H+ + D-fructose-1,6-bisphosphate | cytosol | 2.7.1.90 | FZTC01000006_1_61 | -
rxn01343_c0: ATP:Sedoheptulose 7-phosphate 1-phosphotransferase | ATP + Sedoheptulose7-phosphate => H+ + ADP + Sedoheptulose 1,7-bisphosphate | cytosol | 2.7.1.11 | FZTC01000006_1_61 or FZTC01000019_1_772 | -
rxn02314_c0: ATP:D-tagatose-6-phosphate 1-phosphotransferase | ATP + D-Tagatose 6-phosphate => H+ + ADP + D-Tagatose 1,6-biphosphate | cytosol | 2.7.1.11 | FZTC01000006_1_61 or FZTC01000019_1_772 | -
rxn02936_c0: 3-Phospho-D-erythronate hydro-lyase | 3-Phospho-D-erythronate <=> H2O + Phosphoenol-4-deoxy-3-tetrulosonate | cytosol | 4.2.1.11 | FZTC01000012_1_219 | -
rxn15298_c0: diphosphate:beta-D-fructose-6-phosphate 1-phosphotransferase | PPi + 6-O-phosphonato-beta-D-fructofuranose => Phosphate + H+ + 1,6-di-O-phosphonato-beta-D-fructofuranose | cytosol | 2.7.1.90 | FZTC01000006_1_61 | -
rxn15493_c0: ATP:D-fructose-6-phosphate 1-phosphotransferase | ATP + 6-O-phosphonato-beta-D-fructofuranose => H+ + ADP + 1,6-di-O-phosphonato-beta-D-fructofuranose | cytosol | 2.7.1.11 | FZTC01000006_1_61 or FZTC01000019_1_772 | -